One subsystem of 451.12 (emmamglass/PATHGENN), a genome-scale metabolic model of Legionella micdadei: 3 reactions and 1 gene.
The model file names no subsystems; reactions are grouped by the subsystem or pathway that their identifiers have in BiGG, VMH, KEGG or MetaCyc, so a group may be only a fragment of its pathway.
Gene identifiers with a prefix, such as tmc:LMI_0634, appear to be sequence matches in KEGG and can belong to other species.

- Trinitrotoluene + 2 NADPH + 2 H+ <-> 4-Hydroxylamino-2,6-dinitrotoluene + H2O + 2 NADP in the cytosol. rxn07804 (EC 1.-.-.-), encoded by tmc:LMI_0634.
- 2 NADH + 2 H+ + Trinitrotoluene <-> H2O + 2 NAD + 4-Hydroxylamino-2,6-dinitrotoluene in the cytosol. rxn07807 (EC 1.-.-.-), encoded by tmc:LMI_0634.
- 2 NADH + 2 H+ + Trinitrotoluene <-> 2-Hydroxylamino-4,6-dinitrotoluene + H2O + 2 NAD in the cytosol. rxn07832 (EC 1.-.-.-), encoded by tmc:LMI_0634.

Subsystem: Nitrotoluene degradation